alpha-Linolenic acid metabolism in Pseudomonas putida
Subsystem of 303.754 (emmamglass/ProbioticsAndWomensHealth), a genome-scale metabolic model of Pseudomonas putida. It holds 3 reactions and 2 genes.
The model file names no subsystems; reactions are grouped by the subsystem or pathway that their identifiers have in BiGG, VMH, KEGG or MetaCyc, so a group may be only a fragment of its pathway.
Identifiers like ppuh:B479_13120 are KEGG genes, often of other species, which seem to stand in for this genome's matching genes.

- (+)-7-Isojasmonic acid CoA + Acetyl-CoA ⇌ 3-Oxo-OPC4-CoA + CoA in the cytosol. rxn07689 (EC 2.3.1.16), encoded by ppuh:B479_13120 or ppt:PPS_1700.
- OPC6-CoA + Acetyl-CoA ⇌ 3-Oxo-OPC8-CoA + CoA in the cytosol. rxn07681 (EC 2.3.1.16), encoded by ppuh:B479_13120 or ppt:PPS_1700.
- OPC4-CoA + Acetyl-CoA ⇌ 3-Oxo-OPC6-CoA + CoA in the cytosol. rxn07685 (EC 2.3.1.16), encoded by ppuh:B479_13120 or ppt:PPS_1700.